One subsystem of Model Exported from COBRA Toolbox (emilpaulitz/PCM), a genome-scale metabolic model of an organism or community that the file does not name: 3 reactions and 3 genes.

1. L-Isoleucine:2-oxoglutarate aminotransferase, EC 2.6.1.42
   alpha-Ketoglutarate, 2-Oxoglutarate + H+, proton + L-Isoleucine ⇌ Glutamate + (S)-3-Methyl-2-oxopentanoic acid  (chloroplast)
   Genes: ATBay_0_3G45600
   Rhea 24801, 24802; KEGG R02199; MetaNetX MNXR198610

2. (R)-2,3-Dihydroxy-3-methylpentanoate hydro-lyase, EC 4.2.1.9
   (R)-2,3-Dihydroxy-3-methylpentanoate → H2O, water + (S)-3-Methyl-2-oxopentanoic acid  (chloroplast)
   Genes: ATBay_0_3G33210
   Rhea 27694, 27695; KEGG R05070; MetaNetX MNXR198617

3. pyruvate:2-oxobutanoate acetaldehydetransferase (decarboxylating), EC 2.2.1.6
   Pyruvate + 2 H+, proton + 2-Oxobutanoate → CO2, carbon dioxide + (S)-2-Aceto-2-hydroxybutanoate  (chloroplast)
   Genes: ATBay_0_3G44550
   Rhea 27654, 27655; KEGG R08648; MetaNetX MNXR151587

Subsystem: MetaCyc:L-isoleucine biosynthesis I (from threonine)